Murein Recycling in Escherichia coli str. K-12 substr. MG1655
Subsystem of eco_living2 (igem2016-uoft-drylab/gol_FBA), a genome-scale metabolic model of Escherichia coli str. K-12 substr. MG1655. It holds 38 reactions and 29 genes.

reaction | equation | compartment | EC | gene rule | PMID
ALAALAD: D-alanine-D-alanine dipeptidase | D-Alanyl-D-alanine + H2O -> 2 D-Alanine | cytoplasm | 3.4.17.14 | ddpX [b1488] | -
MDDEP2pp: murein D,D-endopeptidase (murein3px4p) (periplasm) | H2O + two disacharide linked murein units, tripeptide crosslinked tetrapeptide (A2pm->D-ala) (middle of chain) -> two linked disacharide tetrapeptide and tripeptide murein units (uncrosslinked, middle of chain) | periplasm | - | dacB [b3182] or mepA [b2328] or pbpG [b2134] | -
MLTGY2pp: murein lytic transglycosylase (murein4p3p) (periplasm) | two linked disacharide tetrapeptide and tripeptide murein units (uncrosslinked, middle of chain) -> N-Acetyl-D-glucosamine(anhydrous)N-Acetylmuramyl-tripeptide + N-Acetyl-D-glucosamine(anhydrous)N-Acetylmuramyl-tetrapeptide | periplasm | - | emtA [b1193] or mltF [b2558] or mltC [b2963] or slt [b4392] or mltA [b2813] or mltB [b2701] | -
AGM3PApp: N-Acetyl-D-glucosamine(anhydrous)N-Acetylmuramyl-tripeptide amidase (periplasm) | N-Acetyl-D-glucosamine(anhydrous)N-Acetylmuramyl-tripeptide + H2O -> L-alanine-D-glutamate-meso-2,6-diaminoheptanedioate + N-Acetyl-D-glucosamine(anhydrous)N-Acetylmuramic acid | periplasm | - | amiA [b2435] or amiC [b2817] or amiB [b4169] | -
3PEPTabcpp: tripeptide (LalaDgluMdap) transport via ABC system (periplasm) | L-alanine-D-glutamate-meso-2,6-diaminoheptanedioate [periplasm] + H2O [cytoplasm] + ATP [cytoplasm] -> H+ [cytoplasm] + L-alanine-D-glutamate-meso-2,6-diaminoheptanedioate [cytoplasm] + ADP [cytoplasm] + Phosphate [cytoplasm] | several | - | mppA [b1329] and oppB [b1244] and oppC [b1245] and oppD [b1246] and oppF [b1247] | -
LADGMDH: L-alanyl-gamma-D-glutamyl-meso-diaminopimelate hydrolase | L-alanine-D-glutamate-meso-2,6-diaminoheptanedioate + H2O -> L-alanine-D-glutamate + meso-2,6-Diaminoheptanedioate | cytoplasm | - | mpaA [b1326] | -
ALAGLUE: L-alanyl-gamma-glutamate epimerase | L-alanine-D-glutamate <-> L-alanine-L-glutamate | cytoplasm | 5.1.1.20 | ycjG [b1325] | -
LALGP: L-alanyl-gamma-L-glutamate peptidase | H2O + L-alanine-L-glutamate -> L-Alanine + L-Glutamate | cytoplasm | 3.4.13.18 | pepD [b0237] | -
UM3PL: UDP-N-acetylmuramate:L-alanyl-gamma-D-glutamyl-meso-diaminopimelate ligase | L-alanine-D-glutamate-meso-2,6-diaminoheptanedioate + UDP-N-acetylmuramate + ATP -> H+ + UDP-N-acetylmuramoyl-L-alanyl-D-gamma-glutamyl-meso-2,6-diaminopimelate + ADP + Phosphate | cytoplasm | - | mpl [b4233] | -
AGMt2pp: GlcNAc-anhMurNAc transport in via proton symport (periplasm) | N-Acetyl-D-glucosamine(anhydrous)N-Acetylmuramic acid [periplasm] + H+ [periplasm] -> H+ [cytoplasm] + N-Acetyl-D-glucosamine(anhydrous)N-Acetylmuramic acid [cytoplasm] | several | - | ampG [b0433] | -
AGMH: N-Acetyl-D-glucosamine(anhydrous)N-Acetylmuramyl beta -1,4-N-acetylglucosaminidase | N-Acetyl-D-glucosamine(anhydrous)N-Acetylmuramic acid + H2O -> N-Acetyl-D-glucosamine + 1,6-anhydrous-N-Acetylmuramate | cytoplasm | - | nagZ [b1107] | -
ACGAMK: N-acetylglucosamine kinase | N-Acetyl-D-glucosamine + ATP -> N-Acetyl-D-glucosamine 6-phosphate + H+ + ADP | cytoplasm | 2.7.1.59 | nagK [b1119] | -
ANHMK: 1,6-anhydrous-N-Acetylmuramate kinase | H2O + ATP + 1,6-anhydrous-N-Acetylmuramate -> H+ + N-acetylmuramate 6-phosphate + ADP | cytoplasm | - | anmK [b1640] | -
AGM3Pt2pp: GlcNAc-anhMurNAc tripeptide transport in via proton symport (periplasm) | N-Acetyl-D-glucosamine(anhydrous)N-Acetylmuramyl-tripeptide [periplasm] + H+ [periplasm] -> H+ [cytoplasm] + N-Acetyl-D-glucosamine(anhydrous)N-Acetylmuramyl-tripeptide [cytoplasm] | several | - | ampG [b0433] | -
AGM3PA: N-Acetyl-D-glucosamine(anhydrous)N-Acetylmuramyl-tripeptide amidase | N-Acetyl-D-glucosamine(anhydrous)N-Acetylmuramyl-tripeptide + H2O -> L-alanine-D-glutamate-meso-2,6-diaminoheptanedioate + N-Acetyl-D-glucosamine(anhydrous)N-Acetylmuramic acid | cytoplasm | - | ampD [b0110] | -
AGM3PH: N-Acetyl-D-glucosamine(anhydrous)N-Acetylmuramyl-tripeptide beta -1,4-N-acetylglucosaminidase | N-Acetyl-D-glucosamine(anhydrous)N-Acetylmuramyl-tripeptide + H2O -> N-Acetyl-D-glucosamine + 1,6-anhydrous-N-Acetylmuramyl-tripeptide | cytoplasm | - | nagZ [b1107] | -
AM3PA: anhydrous-N-Acetylmuramyl-tripeptide amidase | 1,6-anhydrous-N-Acetylmuramyl-tripeptide + H2O -> L-alanine-D-glutamate-meso-2,6-diaminoheptanedioate + 1,6-anhydrous-N-Acetylmuramate | cytoplasm | - | ampD [b0110] | -
AGM4PApp: N-Acetyl-D-glucosamine(anhydrous)N-Acetylmuramyl-tetrapeptide amidase (periplasm) | N-Acetyl-D-glucosamine(anhydrous)N-Acetylmuramyl-tetrapeptide + H2O -> L-alanine-D-glutamate-meso-2,6-diaminoheptanedioate-D-alanine + N-Acetyl-D-glucosamine(anhydrous)N-Acetylmuramic acid | periplasm | - | amiA [b2435] or amiC [b2817] or amiB [b4169] | -
4PCPpp: tetrapeptide L,D-carboxypeptidase (periplasm) | L-alanine-D-glutamate-meso-2,6-diaminoheptanedioate-D-alanine + H2O -> L-alanine-D-glutamate-meso-2,6-diaminoheptanedioate + D-Alanine | periplasm | - | - | -
4PEPTabcpp: tetrapeptide (LalaDgluMdapDala) transport via ABC system (periplasm) | H2O [cytoplasm] + L-alanine-D-glutamate-meso-2,6-diaminoheptanedioate-D-alanine [periplasm] + ATP [cytoplasm] -> H+ [cytoplasm] + L-alanine-D-glutamate-meso-2,6-diaminoheptanedioate-D-alanine [cytoplasm] + ADP [cytoplasm] + Phosphate [cytoplasm] | several | - | oppA [b1243] and oppB [b1244] and oppC [b1245] and oppD [b1246] and oppF [b1247] | -
4PCP: tetrapeptide L,D-carboxypeptidase | L-alanine-D-glutamate-meso-2,6-diaminoheptanedioate-D-alanine + H2O -> L-alanine-D-glutamate-meso-2,6-diaminoheptanedioate + D-Alanine | cytoplasm | - | ldcA [b1192] | -
UM4PL: UDP-N-acetylmuramate:L-alanyl-gamma-D-glutamyl-meso-diaminopimelate-D-alanine ligase | UDP-N-acetylmuramate + L-alanine-D-glutamate-meso-2,6-diaminoheptanedioate-D-alanine + ATP -> H+ + ADP + UDP-N-acetylmuramoyl-L-alanyl-D-gamma-glutamyl-meso-2,6-diaminopimelate-D-alanine + Phosphate | cytoplasm | - | mpl [b4233] | -
UM4PCP: UDP-N-acetylmuramoyl-L-alanyl-D-gamma-glutamyl-meso-2,6-diaminopimelate-D-alanine L,D-carboxypeptidase | UDP-N-acetylmuramoyl-L-alanyl-D-gamma-glutamyl-meso-2,6-diaminopimelate-D-alanine + H2O -> D-Alanine + UDP-N-acetylmuramoyl-L-alanyl-D-gamma-glutamyl-meso-2,6-diaminopimelate | cytoplasm | - | ldcA [b1192] | -
AGM4PCPpp: N-Acetyl-D-glucosamine(anhydrous)N-Acetylmuramyl-tetrapeptide L,D-carboxypeptidase (periplasmic) | H2O + N-Acetyl-D-glucosamine(anhydrous)N-Acetylmuramyl-tetrapeptide -> D-Alanine + N-Acetyl-D-glucosamine(anhydrous)N-Acetylmuramyl-tripeptide | periplasm | - | - | -
AGM4Pt2pp: GlcNAc-anhMurNAc tetrapeptide transport in via proton symport (periplasm) | N-Acetyl-D-glucosamine(anhydrous)N-Acetylmuramyl-tetrapeptide [periplasm] + H+ [periplasm] -> H+ [cytoplasm] + N-Acetyl-D-glucosamine(anhydrous)N-Acetylmuramyl-tetrapeptide [cytoplasm] | several | - | ampG [b0433] | -
AGM4PA: N-Acetyl-D-glucosamine(anhydrous)N-Acetylmuramyl-tetrapeptide amidase | N-Acetyl-D-glucosamine(anhydrous)N-Acetylmuramyl-tetrapeptide + H2O -> L-alanine-D-glutamate-meso-2,6-diaminoheptanedioate-D-alanine + N-Acetyl-D-glucosamine(anhydrous)N-Acetylmuramic acid | cytoplasm | - | ampD [b0110] | -
AGM4PCP: N-Acetyl-D-glucosamine(anhydrous)N-Acetylmuramyl-tetrapeptide L,D-carboxypeptidase | N-Acetyl-D-glucosamine(anhydrous)N-Acetylmuramyl-tetrapeptide + H2O -> D-Alanine + N-Acetyl-D-glucosamine(anhydrous)N-Acetylmuramyl-tripeptide | cytoplasm | - | ldcA [b1192] | -
AGM4PH: N-Acetyl-D-glucosamine(anhydrous)N-Acetylmuramyl-tetrapeptide beta -1,4-N-acetylglucosaminidase | N-Acetyl-D-glucosamine(anhydrous)N-Acetylmuramyl-tetrapeptide + H2O -> N-Acetyl-D-glucosamine + 1,6-anhydrous-N-Acetylmuramyl-tetrapeptide | cytoplasm | - | nagZ [b1107] | -
AM4PA: anhydrous-N-Acetylmuramyl-tetrapeptide amidase | 1,6-anhydrous-N-Acetylmuramyl-tetrapeptide + H2O -> L-alanine-D-glutamate-meso-2,6-diaminoheptanedioate-D-alanine + 1,6-anhydrous-N-Acetylmuramate | cytoplasm | - | ampD [b0110] | -
AM4PCP: anhydrous-N-Acetylmuramyl-tetrapeptide L,D-carboxypeptidase | 1,6-anhydrous-N-Acetylmuramyl-tetrapeptide + H2O -> 1,6-anhydrous-N-Acetylmuramyl-tripeptide + D-Alanine | cytoplasm | - | ldcA [b1192] | -
MDDEP3pp: murein D,D-endopeptidase (murein5px4p) (periplasm) | two disacharide linked murein units, pentapeptide crosslinked tetrapeptide (A2pm->D-ala) (middle of chain) + H2O -> two linked disacharide pentapeptide and tetrapeptide murein units (uncrosslinked, middle of chain) | periplasm | - | dacB [b3182] or mepA [b2328] or pbpG [b2134] | -
MDDEP4pp: murein D,D-endopeptidase (murein4px4px4p) (periplasm) | three disacharide linked murein units (tetrapeptide crosslinked tetrapeptide (A2pm->D-ala) & tetrapeptide corsslinked tetrapeptide (A2pm->D-ala)) (middle of chain) + H2O -> three disacharide linked murein units (tetrapeptide crosslinked tetrapeptide (A2pm->D-ala), one uncrosslinked tetrapaptide) (middle of chain) | periplasm | - | dacB [b3182] or mepA [b2328] or pbpG [b2134] | -
MLTGY4pp: murein lytic transglycosylase (murein4px4p4p) (periplasm) | three disacharide linked murein units (tetrapeptide crosslinked tetrapeptide (A2pm->D-ala), one uncrosslinked tetrapaptide) (middle of chain) -> N-Acetyl-D-glucosamine(anhydrous)N-Acetylmuramyl-tetrapeptide + two disacharide linked murein units, tetrapeptide corsslinked tetrapeptide (A2pm->D-ala) (middle of chain) | periplasm | - | mltB [b2701] or emtA [b1193] or mltC [b2963] or mltF [b2558] or slt [b4392] or mltA [b2813] | -
MDDEP1pp: murein D,D-endopeptidase (murein4px4p) (periplasm) | H2O + two disacharide linked murein units, tetrapeptide corsslinked tetrapeptide (A2pm->D-ala) (middle of chain) -> two linked disacharide tetrapeptide murein units (uncrosslinked, middle of chain) | periplasm | - | dacB [b3182] or mepA [b2328] or pbpG [b2134] | -
MLTGY1pp: murein lytic transglycosylase (murein4p4p) (periplasm) | two linked disacharide tetrapeptide murein units (uncrosslinked, middle of chain) -> 2 N-Acetyl-D-glucosamine(anhydrous)N-Acetylmuramyl-tetrapeptide | periplasm | - | mltF [b2558] or mltC [b2963] or slt [b4392] or mltA [b2813] or mltB [b2701] or emtA [b1193] | -
MLDEP1pp: murein L,D-endopeptidase (murein3px3p) (periplasm) | two disacharide linked murein units, tripeptide crosslinked tripeptide (A2pm->A2pm) (middle of chain) + H2O -> two linked disacharide tripeptide murein units (uncrosslinked, middle of chain) | periplasm | - | - | -
MLTGY3pp: murein lytic transglycosylase (murein3p3p) (periplasm) | two linked disacharide tripeptide murein units (uncrosslinked, middle of chain) -> 2 N-Acetyl-D-glucosamine(anhydrous)N-Acetylmuramyl-tripeptide | periplasm | - | emtA [b1193] or mltC [b2963] or mltF [b2558] or slt [b4392] or mltA [b2813] or mltB [b2701] | -
MLDEP2pp: murein L,D-endopeptidase (murein5px3p) (periplasm) | two disacharide linked murein units, pentapeptide corsslinked tripeptide (A2pm->A2pm) (middle of chain) + H2O -> two linked disacharide pentapeptide and tripeptide murein units (uncrosslinked, middle of chain) | periplasm | - | - | -

Genes: mppA, oppB, oppC, oppD, oppF, ldcA, oppA, nagK, ampD, amiA, amiC, amiB, nagZ, ampG, ddpX, ycjG, anmK, mpaA, pepD, dacB, mepA, pbpG, mltF, mltC, slt, mltA, mltB, emtA, mpl